Metabolic pathways - Maniola jurtina (meadow brown) (part 1 of 10)
KEGG pathway mju01100
Organism: Maniola jurtina (meadow brown) (Eukaryotes > Animals > Insects > Lepidoptera)
Projected from a reference pathway through KEGG orthologs, so not all of it need apply to this organism.
Class: Pathway map

## Fatty acid biosynthesis, elongation (module M00083, complete in this genome)
Step 1: Acetyl-[acyl-carrier protein] + Malonyl-[acyl-carrier protein] <=> Acetoacetyl-[acp]. Acetyl-[acyl-carrier protein] + Malonyl-[acyl-carrier protein] <=> Acetoacetyl-[acp] + CO2 + Acyl-carrier protein (R04355, EC 2.3.1.179, 2.3.1.85). Catalysed by fatty acid synthase, animal type: FASN1 (123868363), 123871196, 123871198, 123871199, FASN3 (123871274); 3-oxoacyl-[acyl-carrier-protein] synthase II: 123880946.
Step 2: Acetoacetyl-[acp] <=> (3R)-3-Hydroxybutanoyl-[acyl-carrier protein]. (3R)-3-Hydroxybutanoyl-[acyl-carrier protein] + NADP+ <=> Acetoacetyl-[acp] + NADPH + H+ (R04533, EC 2.3.1.85). Catalysed by fatty acid synthase, animal type: FASN1, 123871196, 123871198, 123871199, FASN3.
Step 3: (3R)-3-Hydroxybutanoyl-[acyl-carrier protein] <=> But-2-enoyl-[acyl-carrier protein]. (3R)-3-Hydroxybutanoyl-[acyl-carrier protein] <=> But-2-enoyl-[acyl-carrier protein] + H2O (R04428, EC 2.3.1.85, 4.2.1.-). Catalysed by fatty acid synthase, animal type: FASN1, 123871196, 123871198, 123871199, FASN3; 3-hydroxyacyl-thioester dehydratase, animal type: 123864707.
Step 4: But-2-enoyl-[acyl-carrier protein] <=> Butyryl-[acp]. Butyryl-[acp] + NADP+ <=> But-2-enoyl-[acyl-carrier protein] + NADPH + H+ (R04430, EC 2.3.1.85, 1.3.1.-). Catalysed by fatty acid synthase, animal type: FASN1, 123871196, 123871198, 123871199, FASN3; mitochondrial enoyl-[acyl-carrier protein] reductase / trans-2-enoyl-CoA reductase: 123873548.
Step 5: Butyryl-[acp] + Malonyl-[acyl-carrier protein] <=> 3-Oxohexanoyl-[acp]. Butyryl-[acp] + Malonyl-[acyl-carrier protein] <=> 3-Oxohexanoyl-[acp] + CO2 + Acyl-carrier protein (R04952, EC 2.3.1.179, 2.3.1.85). Catalysed by fatty acid synthase, animal type: FASN1, 123871196, 123871198, 123871199, FASN3; 3-oxoacyl-[acyl-carrier-protein] synthase II: 123880946.
Step 6: 3-Oxohexanoyl-[acp] <=> (3R)-3-Hydroxyhexanoyl-[acyl-carrier protein]. (3R)-3-Hydroxyhexanoyl-[acyl-carrier protein] + NADP+ <=> 3-Oxohexanoyl-[acp] + NADPH + H+ (R04953, EC 2.3.1.85). Catalysed by fatty acid synthase, animal type: FASN1, 123871196, 123871198, 123871199, FASN3.
Step 7: (3R)-3-Hydroxyhexanoyl-[acyl-carrier protein] <=> trans-Hex-2-enoyl-[acp]. (3R)-3-Hydroxyhexanoyl-[acyl-carrier protein] <=> trans-Hex-2-enoyl-[acp] + H2O (R04954, EC 2.3.1.85, 4.2.1.-). Catalysed by fatty acid synthase, animal type: FASN1, 123871196, 123871198, 123871199, FASN3; 3-hydroxyacyl-thioester dehydratase, animal type: 123864707.
Step 8: trans-Hex-2-enoyl-[acp] <=> Hexanoyl-[acp]. Hexanoyl-[acp] + NADP+ <=> trans-Hex-2-enoyl-[acp] + NADPH + H+ (R04956, EC 2.3.1.85, 1.3.1.-). Catalysed by fatty acid synthase, animal type: FASN1, 123871196, 123871198, 123871199, FASN3; mitochondrial enoyl-[acyl-carrier protein] reductase / trans-2-enoyl-CoA reductase: 123873548.
Step 9: Hexanoyl-[acp] + Malonyl-[acyl-carrier protein] <=> 3-Oxooctanoyl-[acp]. Hexanoyl-[acp] + Malonyl-[acyl-carrier protein] <=> 3-Oxooctanoyl-[acp] + CO2 + Acyl-carrier protein (R04957, EC 2.3.1.179, 2.3.1.85). Catalysed by fatty acid synthase, animal type: FASN1, 123871196, 123871198, 123871199, FASN3; 3-oxoacyl-[acyl-carrier-protein] synthase II: 123880946.
Step 10: 3-Oxooctanoyl-[acp] <=> (3R)-3-Hydroxyoctanoyl-[acyl-carrier protein]. (3R)-3-Hydroxyoctanoyl-[acyl-carrier protein] + NADP+ <=> 3-Oxooctanoyl-[acp] + NADPH + H+ (R04536, EC 2.3.1.85). Catalysed by fatty acid synthase, animal type: FASN1, 123871196, 123871198, 123871199, FASN3.
Step 11: (3R)-3-Hydroxyoctanoyl-[acyl-carrier protein] <=> trans-Oct-2-enoyl-[acp]. (3R)-3-Hydroxyoctanoyl-[acyl-carrier protein] <=> trans-Oct-2-enoyl-[acp] + H2O (R04537, EC 2.3.1.85, 4.2.1.-). Catalysed by fatty acid synthase, animal type: FASN1, 123871196, 123871198, 123871199, FASN3; 3-hydroxyacyl-thioester dehydratase, animal type: 123864707.
Step 12: trans-Oct-2-enoyl-[acp] <=> Octanoyl-[acp]. Octanoyl-[acp] + NADP+ <=> trans-Oct-2-enoyl-[acp] + NADPH + H+ (R04959, EC 2.3.1.85, 1.3.1.-). Catalysed by fatty acid synthase, animal type: FASN1, 123871196, 123871198, 123871199, FASN3; mitochondrial enoyl-[acyl-carrier protein] reductase / trans-2-enoyl-CoA reductase: 123873548.
Step 13: Octanoyl-[acp] + Malonyl-[acyl-carrier protein] <=> 3-Oxodecanoyl-[acp]. Octanoyl-[acp] + Malonyl-[acyl-carrier protein] <=> 3-Oxodecanoyl-[acp] + CO2 + Acyl-carrier protein (R04960, EC 2.3.1.179, 2.3.1.85). Catalysed by fatty acid synthase, animal type: FASN1, 123871196, 123871198, 123871199, FASN3; 3-oxoacyl-[acyl-carrier-protein] synthase II: 123880946.
Step 14: 3-Oxodecanoyl-[acp] <=> (3R)-3-Hydroxydecanoyl-[acyl-carrier protein]. (3R)-3-Hydroxydecanoyl-[acyl-carrier protein] + NADP+ <=> 3-Oxodecanoyl-[acp] + NADPH (R04534, EC 2.3.1.85). Catalysed by fatty acid synthase, animal type: FASN1, 123871196, 123871198, 123871199, FASN3.
Step 15: (3R)-3-Hydroxydecanoyl-[acyl-carrier protein] <=> trans-Dec-2-enoyl-[acp]. (3R)-3-Hydroxydecanoyl-[acyl-carrier protein] <=> trans-Dec-2-enoyl-[acp] + H2O (R04535, EC 2.3.1.85, 4.2.1.-). Catalysed by fatty acid synthase, animal type: FASN1, 123871196, 123871198, 123871199, FASN3; 3-hydroxyacyl-thioester dehydratase, animal type: 123864707.
Step 16: trans-Dec-2-enoyl-[acp] <=> Decanoyl-[acp]. Decanoyl-[acp] + NADP+ <=> trans-Dec-2-enoyl-[acp] + NADPH + H+ (R04962, EC 2.3.1.85, 1.3.1.-). Catalysed by fatty acid synthase, animal type: FASN1, 123871196, 123871198, 123871199, FASN3; mitochondrial enoyl-[acyl-carrier protein] reductase / trans-2-enoyl-CoA reductase: 123873548.
Step 17: Decanoyl-[acp] + Malonyl-[acyl-carrier protein] <=> 3-Oxododecanoyl-[acp]. Decanoyl-[acp] + Malonyl-[acyl-carrier protein] <=> 3-Oxododecanoyl-[acp] + CO2 + Acyl-carrier protein (R04963, EC 2.3.1.179, 2.3.1.85). Catalysed by fatty acid synthase, animal type: FASN1, 123871196, 123871198, 123871199, FASN3; 3-oxoacyl-[acyl-carrier-protein] synthase II: 123880946.
Step 18: 3-Oxododecanoyl-[acp] <=> (3R)-3-Hydroxydodecanoyl-[acyl-carrier protein]. (3R)-3-Hydroxydodecanoyl-[acyl-carrier protein] + NADP+ <=> 3-Oxododecanoyl-[acp] + NADPH + H+ (R04964, EC 2.3.1.85). Catalysed by fatty acid synthase, animal type: FASN1, 123871196, 123871198, 123871199, FASN3.
Step 19: (3R)-3-Hydroxydodecanoyl-[acyl-carrier protein] <=> trans-Dodec-2-enoyl-[acp]. (3R)-3-Hydroxydodecanoyl-[acyl-carrier protein] <=> trans-Dodec-2-enoyl-[acp] + H2O (R04965, EC 2.3.1.85, 4.2.1.-). Catalysed by fatty acid synthase, animal type: FASN1, 123871196, 123871198, 123871199, FASN3; 3-hydroxyacyl-thioester dehydratase, animal type: 123864707.
Step 20: trans-Dodec-2-enoyl-[acp] <=> Dodecanoyl-[acyl-carrier protein]. Dodecanoyl-[acyl-carrier protein] + NADP+ <=> trans-Dodec-2-enoyl-[acp] + NADPH + H+ (R04725, EC 2.3.1.85, 1.3.1.-). Catalysed by fatty acid synthase, animal type: FASN1, 123871196, 123871198, 123871199, FASN3; mitochondrial enoyl-[acyl-carrier protein] reductase / trans-2-enoyl-CoA reductase: 123873548.
Step 21: Dodecanoyl-[acyl-carrier protein] + Malonyl-[acyl-carrier protein] <=> 3-Oxotetradecanoyl-[acp]. Dodecanoyl-[acyl-carrier protein] + Malonyl-[acyl-carrier protein] <=> 3-Oxotetradecanoyl-[acp] + CO2 + Acyl-carrier protein (R04726, EC 2.3.1.179, 2.3.1.85). Catalysed by fatty acid synthase, animal type: FASN1, 123871196, 123871198, 123871199, FASN3; 3-oxoacyl-[acyl-carrier-protein] synthase II: 123880946.
Step 22: 3-Oxotetradecanoyl-[acp] <=> (3R)-3-Hydroxytetradecanoyl-[acyl-carrier protein]. (3R)-3-Hydroxytetradecanoyl-[acyl-carrier protein] + NADP+ <=> 3-Oxotetradecanoyl-[acp] + NADPH + H+ (R04566, EC 2.3.1.85). Catalysed by fatty acid synthase, animal type: FASN1, 123871196, 123871198, 123871199, FASN3.
Step 23: (3R)-3-Hydroxytetradecanoyl-[acyl-carrier protein] <=> trans-Tetradec-2-enoyl-[acp]. (3R)-3-Hydroxytetradecanoyl-[acyl-carrier protein] <=> trans-Tetradec-2-enoyl-[acp] + H2O (R04568, EC 2.3.1.85, 4.2.1.-). Catalysed by fatty acid synthase, animal type: FASN1, 123871196, 123871198, 123871199, FASN3; 3-hydroxyacyl-thioester dehydratase, animal type: 123864707.
Step 24: trans-Tetradec-2-enoyl-[acp] <=> Tetradecanoyl-[acp]. Tetradecanoyl-[acp] + NADP+ <=> trans-Tetradec-2-enoyl-[acp] + NADPH + H+ (R04967, EC 2.3.1.85, 1.3.1.-). Catalysed by fatty acid synthase, animal type: FASN1, 123871196, 123871198, 123871199, FASN3; mitochondrial enoyl-[acyl-carrier protein] reductase / trans-2-enoyl-CoA reductase: 123873548.
Step 25: Tetradecanoyl-[acp] + Malonyl-[acyl-carrier protein] <=> 3-Oxohexadecanoyl-[acp]. Tetradecanoyl-[acp] + Malonyl-[acyl-carrier protein] <=> 3-Oxohexadecanoyl-[acp] + CO2 + Acyl-carrier protein (R04968, EC 2.3.1.179, 2.3.1.85). Catalysed by fatty acid synthase, animal type: FASN1, 123871196, 123871198, 123871199, FASN3; 3-oxoacyl-[acyl-carrier-protein] synthase II: 123880946.
Step 26: 3-Oxohexadecanoyl-[acp] <=> (3R)-3-Hydroxypalmitoyl-[acyl-carrier protein]. (3R)-3-Hydroxypalmitoyl-[acyl-carrier protein] + NADP+ <=> 3-Oxohexadecanoyl-[acp] + NADPH + H+ (R04543, EC 2.3.1.85). Catalysed by fatty acid synthase, animal type: FASN1, 123871196, 123871198, 123871199, FASN3.
Step 27: (3R)-3-Hydroxypalmitoyl-[acyl-carrier protein] <=> trans-Hexadec-2-enoyl-[acp]. (3R)-3-Hydroxypalmitoyl-[acyl-carrier protein] <=> trans-Hexadec-2-enoyl-[acp] + H2O (R04544, EC 2.3.1.85, 4.2.1.-). Catalysed by fatty acid synthase, animal type: FASN1, 123871196, 123871198, 123871199, FASN3; 3-hydroxyacyl-thioester dehydratase, animal type: 123864707.
Step 28: trans-Hexadec-2-enoyl-[acp] <=> Hexadecanoyl-[acp]. Hexadecanoyl-[acp] + NADP+ <=> trans-Hexadec-2-enoyl-[acp] + NADPH + H+ (R04970, EC 2.3.1.85, 1.3.1.-). Catalysed by fatty acid synthase, animal type: FASN1, 123871196, 123871198, 123871199, FASN3; mitochondrial enoyl-[acyl-carrier protein] reductase / trans-2-enoyl-CoA reductase: 123873548.

## beta-Oxidation (module M00087, complete in this genome)
Step 1: Palmitoyl-CoA <=> trans-Hexadec-2-enoyl-CoA. Palmitoyl-CoA + FAD <=> trans-Hexadec-2-enoyl-CoA + FADH2 (R01279, EC 1.3.3.6, 1.3.8.7, 1.3.8.9). Catalysed by acyl-CoA oxidase: 123871383, 123871401, 123871419, ACOX1 (123871422), 123871449, 123871620, 123871629, Acox3 (123879104), 123881240; acyl-CoA dehydrogenase: Mcad (123880119); very long chain acyl-CoA dehydrogenase: Acadvl (123877800).
Step 2: trans-Hexadec-2-enoyl-CoA <=> (S)-3-Hydroxyhexadecanoyl-CoA. (S)-3-Hydroxyhexadecanoyl-CoA <=> trans-Hexadec-2-enoyl-CoA + H2O (R04738, EC 4.2.1.17). Catalysed by enoyl-CoA hydratase: 123871581, Echs1 (123871771); enoyl-CoA hydratase / long-chain 3-hydroxyacyl-CoA dehydrogenase: Mtpalpha (123868263).
Step 3: (S)-3-Hydroxyhexadecanoyl-CoA <=> 3-Oxopalmitoyl-CoA. (S)-3-Hydroxyhexadecanoyl-CoA + NAD+ <=> 3-Oxopalmitoyl-CoA + NADH + H+ (R04737, EC 1.1.1.211, 1.1.1.35). Catalysed by 3-hydroxyacyl-CoA dehydrogenase: 3HCD (123873730), 123873731; enoyl-CoA hydratase / long-chain 3-hydroxyacyl-CoA dehydrogenase: Mtpalpha.
Step 4: 3-Oxopalmitoyl-CoA <=> Tetradecanoyl-CoA + Acetyl-CoA. Tetradecanoyl-CoA + Acetyl-CoA <=> CoA + 3-Oxopalmitoyl-CoA (R03991, EC 2.3.1.16). Catalysed by acetyl-CoA acyltransferase 2: yip2 (123875923); acetyl-CoA acyltransferase: Mtpbeta (123865325).
Step 5: Tetradecanoyl-CoA <=> trans-Tetradec-2-enoyl-CoA. Tetradecanoyl-CoA + FAD <=> trans-Tetradec-2-enoyl-CoA + FADH2 (R03990, EC 1.3.3.6, 1.3.8.7, 1.3.8.9). Catalysed by acyl-CoA oxidase: 123871383, 123871401, 123871419, ACOX1, 123871449, 123871620, 123871629, Acox3, 123881240; acyl-CoA dehydrogenase: Mcad; very long chain acyl-CoA dehydrogenase: Acadvl.
Step 6: trans-Tetradec-2-enoyl-CoA <=> (S)-3-Hydroxytetradecanoyl-CoA. (S)-3-Hydroxytetradecanoyl-CoA <=> trans-Tetradec-2-enoyl-CoA + H2O (R04740, EC 4.2.1.17). Catalysed by enoyl-CoA hydratase: 123871581, Echs1; enoyl-CoA hydratase / long-chain 3-hydroxyacyl-CoA dehydrogenase: Mtpalpha.
Step 7: (S)-3-Hydroxytetradecanoyl-CoA <=> 3-Oxotetradecanoyl-CoA. (S)-3-Hydroxytetradecanoyl-CoA + NAD+ <=> 3-Oxotetradecanoyl-CoA + NADH (R04739, EC 1.1.1.211, 1.1.1.35). Catalysed by 3-hydroxyacyl-CoA dehydrogenase: 3HCD, 123873731; enoyl-CoA hydratase / long-chain 3-hydroxyacyl-CoA dehydrogenase: Mtpalpha.
Step 8: 3-Oxotetradecanoyl-CoA <=> Lauroyl-CoA + Acetyl-CoA. Lauroyl-CoA + Acetyl-CoA <=> CoA + 3-Oxotetradecanoyl-CoA (R03858, EC 2.3.1.16). Catalysed by acetyl-CoA acyltransferase 2: yip2; acetyl-CoA acyltransferase: Mtpbeta.
Step 9: Lauroyl-CoA <=> 2-trans-Dodecenoyl-CoA. Lauroyl-CoA + FAD <=> 2-trans-Dodecenoyl-CoA + FADH2 (R03857, EC 1.3.3.6, 1.3.8.7). Catalysed by acyl-CoA oxidase: 123871383, 123871401, 123871419, ACOX1, 123871449, 123871620, 123871629, Acox3, 123881240; acyl-CoA dehydrogenase: Mcad.
Step 10: 2-trans-Dodecenoyl-CoA <=> (S)-3-Hydroxydodecanoyl-CoA. (S)-3-Hydroxydodecanoyl-CoA <=> 2-trans-Dodecenoyl-CoA + H2O (R04170, EC 4.2.1.17). Catalysed by enoyl-CoA hydratase: 123871581, Echs1; enoyl-CoA hydratase / long-chain 3-hydroxyacyl-CoA dehydrogenase: Mtpalpha.
Step 11: (S)-3-Hydroxydodecanoyl-CoA <=> 3-Oxododecanoyl-CoA. (S)-3-Hydroxydodecanoyl-CoA + NAD+ <=> 3-Oxododecanoyl-CoA + NADH + H+ (R04741, EC 1.1.1.211, 1.1.1.35). Catalysed by 3-hydroxyacyl-CoA dehydrogenase: 3HCD, 123873731; enoyl-CoA hydratase / long-chain 3-hydroxyacyl-CoA dehydrogenase: Mtpalpha.
Step 12: 3-Oxododecanoyl-CoA <=> Decanoyl-CoA + Acetyl-CoA. Decanoyl-CoA + Acetyl-CoA <=> CoA + 3-Oxododecanoyl-CoA (R04742, EC 2.3.1.16). Catalysed by acetyl-CoA acyltransferase 2: yip2; acetyl-CoA acyltransferase: Mtpbeta.
Step 13: Decanoyl-CoA <=> trans-Dec-2-enoyl-CoA. Decanoyl-CoA + FAD <=> trans-Dec-2-enoyl-CoA + FADH2 (R04754, EC 1.3.3.6, 1.3.8.7). Catalysed by acyl-CoA oxidase: 123871383, 123871401, 123871419, ACOX1, 123871449, 123871620, 123871629, Acox3, 123881240; acyl-CoA dehydrogenase: Mcad.
Step 14: trans-Dec-2-enoyl-CoA <=> (S)-Hydroxydecanoyl-CoA. (S)-Hydroxydecanoyl-CoA <=> trans-Dec-2-enoyl-CoA + H2O (R04744, EC 4.2.1.17). Catalysed by enoyl-CoA hydratase: 123871581, Echs1; enoyl-CoA hydratase / long-chain 3-hydroxyacyl-CoA dehydrogenase: Mtpalpha.
Step 15: (S)-Hydroxydecanoyl-CoA <=> 3-Oxodecanoyl-CoA. (S)-Hydroxydecanoyl-CoA + NAD+ <=> 3-Oxodecanoyl-CoA + NADH + H+ (R04743, EC 1.1.1.211, 1.1.1.35). Catalysed by 3-hydroxyacyl-CoA dehydrogenase: 3HCD, 123873731; enoyl-CoA hydratase / long-chain 3-hydroxyacyl-CoA dehydrogenase: Mtpalpha.
Step 16: 3-Oxodecanoyl-CoA <=> Octanoyl-CoA + Acetyl-CoA. Octanoyl-CoA + Acetyl-CoA <=> CoA + 3-Oxodecanoyl-CoA (R03778, EC 2.3.1.16). Catalysed by acetyl-CoA acyltransferase 2: yip2; acetyl-CoA acyltransferase: Mtpbeta.
Step 17: Octanoyl-CoA <=> trans-Oct-2-enoyl-CoA. Octanoyl-CoA + FAD <=> trans-Oct-2-enoyl-CoA + FADH2 (R03777, EC 1.3.3.6, 1.3.8.7). Catalysed by acyl-CoA oxidase: 123871383, 123871401, 123871419, ACOX1, 123871449, 123871620, 123871629, Acox3, 123881240; acyl-CoA dehydrogenase: Mcad.
Step 18: trans-Oct-2-enoyl-CoA <=> (S)-3-Hydroxyoctanoyl-CoA. (S)-3-Hydroxyoctanoyl-CoA <=> trans-Oct-2-enoyl-CoA + H2O (R04746, EC 4.2.1.17). Catalysed by enoyl-CoA hydratase: 123871581, Echs1; enoyl-CoA hydratase / long-chain 3-hydroxyacyl-CoA dehydrogenase: Mtpalpha.
Step 19: (S)-3-Hydroxyoctanoyl-CoA <=> 3-Oxooctanoyl-CoA. (S)-3-Hydroxyoctanoyl-CoA + NAD+ <=> 3-Oxooctanoyl-CoA + NADH + H+ (R04745, EC 1.1.1.211, 1.1.1.35). Catalysed by 3-hydroxyacyl-CoA dehydrogenase: 3HCD, 123873731; enoyl-CoA hydratase / long-chain 3-hydroxyacyl-CoA dehydrogenase: Mtpalpha.
Step 20: 3-Oxooctanoyl-CoA <=> Hexanoyl-CoA + Acetyl-CoA. Hexanoyl-CoA + Acetyl-CoA <=> CoA + 3-Oxooctanoyl-CoA (R04747, EC 2.3.1.16). Catalysed by acetyl-CoA acyltransferase 2: yip2; acetyl-CoA acyltransferase: Mtpbeta.
Step 21: Hexanoyl-CoA <=> trans-Hex-2-enoyl-CoA. Hexanoyl-CoA + FAD <=> trans-Hex-2-enoyl-CoA + FADH2 (R04751, EC 1.3.3.6, 1.3.8.1, 1.3.8.5, 1.3.8.7). Catalysed by acyl-CoA oxidase: 123871383, 123871401, 123871419, ACOX1, 123871449, 123871620, 123871629, Acox3, 123881240; butyryl-CoA dehydrogenase: Arc42 (123871116); acyl-CoA dehydrogenase: Mcad; short-chain 2-methylacyl-CoA dehydrogenase: Acade (123870226).
Step 22: trans-Hex-2-enoyl-CoA <=> (S)-Hydroxyhexanoyl-CoA. (S)-Hydroxyhexanoyl-CoA <=> trans-Hex-2-enoyl-CoA + H2O (R04749, EC 4.2.1.17). Catalysed by enoyl-CoA hydratase: 123871581, Echs1; enoyl-CoA hydratase / long-chain 3-hydroxyacyl-CoA dehydrogenase: Mtpalpha.
Step 23: (S)-Hydroxyhexanoyl-CoA <=> 3-Oxohexanoyl-CoA. (S)-Hydroxyhexanoyl-CoA + NAD+ <=> 3-Oxohexanoyl-CoA + NADH + H+ (R04748, EC 1.1.1.211, 1.1.1.35). Catalysed by 3-hydroxyacyl-CoA dehydrogenase: 3HCD, 123873731; enoyl-CoA hydratase / long-chain 3-hydroxyacyl-CoA dehydrogenase: Mtpalpha.
Step 24: 3-Oxohexanoyl-CoA <=> Butanoyl-CoA + Acetyl-CoA. Acetyl-CoA + Butanoyl-CoA <=> CoA + 3-Oxohexanoyl-CoA (R01177, EC 2.3.1.16, 2.3.1.9). Catalysed by acetyl-CoA C-acetyltransferase: Acat1 (123870093); acetyl-CoA acyltransferase 2: yip2; acetyl-CoA acyltransferase: Mtpbeta.
Step 25: Butanoyl-CoA <=> Crotonoyl-CoA. Butanoyl-CoA + FAD <=> FADH2 + Crotonoyl-CoA (R01175, EC 1.3.3.6, 1.3.8.1, 1.3.8.7). Catalysed by acyl-CoA oxidase: 123871383, 123871401, 123871419, ACOX1, 123871449, 123871620, 123871629, Acox3, 123881240; butyryl-CoA dehydrogenase: Arc42; acyl-CoA dehydrogenase: Mcad; short-chain 2-methylacyl-CoA dehydrogenase: Acade.
Step 26: Crotonoyl-CoA <=> (S)-3-Hydroxybutanoyl-CoA. (S)-3-Hydroxybutanoyl-CoA <=> Crotonoyl-CoA + H2O (R03026, EC 4.2.1.17). Catalysed by enoyl-CoA hydratase: 123871581, Echs1; enoyl-CoA hydratase / long-chain 3-hydroxyacyl-CoA dehydrogenase: Mtpalpha.
Step 27: (S)-3-Hydroxybutanoyl-CoA <=> Acetoacetyl-CoA. (S)-3-Hydroxybutanoyl-CoA + NAD+ <=> Acetoacetyl-CoA + NADH + H+ (R01975, EC 1.1.1.35). Catalysed by 3-hydroxyacyl-CoA dehydrogenase: 3HCD, 123873731.
Step 28: Acetoacetyl-CoA <=> Acetyl-CoA. 2 Acetyl-CoA <=> CoA + Acetoacetyl-CoA (R00238, EC 2.3.1.16, 2.3.1.9). Catalysed by acetyl-CoA C-acetyltransferase: Acat1; acetyl-CoA acyltransferase 2: yip2; acetyl-CoA acyltransferase: Mtpbeta.

## Fatty acid elongation in mitochondria (module M00085, complete in this genome)
Step 1: Acyl-CoA + Acetyl-CoA => 3-Oxoacyl-CoA. Acyl-CoA + Acetyl-CoA <=> CoA + 3-Oxoacyl-CoA (R00391, EC 2.3.1.16). Catalysed by acetyl-CoA acyltransferase 2: yip2; acetyl-CoA acyltransferase: Mtpbeta.
Step 2: 3-Oxoacyl-CoA => (3S)-3-Hydroxyacyl-CoA. (3S)-3-Hydroxyacyl-CoA + NAD+ <=> 3-Oxoacyl-CoA + NADH + H+ (R01778, EC 1.1.1.211, 1.1.1.35). Catalysed by 3-hydroxyacyl-CoA dehydrogenase: 3HCD, 123873731; enoyl-CoA hydratase / long-chain 3-hydroxyacyl-CoA dehydrogenase: Mtpalpha.
Step 3: (3S)-3-Hydroxyacyl-CoA => trans-2,3-Dehydroacyl-CoA. (3S)-3-Hydroxyacyl-CoA <=> trans-2,3-Dehydroacyl-CoA + H2O (R02685, EC 4.2.1.17). Catalysed by enoyl-CoA hydratase: 123871581, Echs1; enoyl-CoA hydratase / long-chain 3-hydroxyacyl-CoA dehydrogenase: Mtpalpha.
Step 4: trans-2,3-Dehydroacyl-CoA => Acyl-CoA. Acyl-CoA + NADP+ <=> trans-2,3-Dehydroacyl-CoA + NADPH + H+ (R07162, EC 1.3.1.38). Catalysed by mitochondrial enoyl-[acyl-carrier protein] reductase / trans-2-enoyl-CoA reductase: 123873548.
Step 5: From the substrate of step 1: Butanoyl-CoA + Acetyl-CoA <=> 3-Oxohexanoyl-CoA. Reaction R01177 (Acat1, yip2, Mtpbeta), as in step 24 of module M00087.
Step 6: 3-Oxohexanoyl-CoA <=> (S)-Hydroxyhexanoyl-CoA. Reaction R04748 (3HCD, 123873731, Mtpalpha), as in step 23 of module M00087.
Step 7: (S)-Hydroxyhexanoyl-CoA <=> trans-Hex-2-enoyl-CoA. Reaction R04749 (123871581, Echs1, Mtpalpha), as in step 22 of module M00087.
Step 8: trans-Hex-2-enoyl-CoA <=> Hexanoyl-CoA. trans-Hex-2-enoyl-CoA + NADPH + H+ <=> Hexanoyl-CoA + NADP+ (R06985, EC 1.3.1.38). Catalysed by mitochondrial enoyl-[acyl-carrier protein] reductase / trans-2-enoyl-CoA reductase: 123873548.
Step 9: Hexanoyl-CoA + Acetyl-CoA <=> 3-Oxooctanoyl-CoA. Reaction R04747 (yip2, Mtpbeta), as in step 20 of module M00087.
Step 10: 3-Oxooctanoyl-CoA <=> (S)-3-Hydroxyoctanoyl-CoA. Reaction R04745 (3HCD, 123873731, Mtpalpha), as in step 19 of module M00087.
Step 11: (S)-3-Hydroxyoctanoyl-CoA <=> trans-Oct-2-enoyl-CoA. Reaction R04746 (123871581, Echs1, Mtpalpha), as in step 18 of module M00087.
Step 12: trans-Oct-2-enoyl-CoA <=> Octanoyl-CoA. Octanoyl-CoA + NADP+ <=> trans-Oct-2-enoyl-CoA + NADPH + H+ (R03776, EC 1.3.1.38). Catalysed by mitochondrial enoyl-[acyl-carrier protein] reductase / trans-2-enoyl-CoA reductase: 123873548.
Step 13: Octanoyl-CoA + Acetyl-CoA <=> 3-Oxodecanoyl-CoA. Reaction R03778 (yip2, Mtpbeta), as in step 16 of module M00087.
Step 14: 3-Oxodecanoyl-CoA <=> (S)-Hydroxydecanoyl-CoA. Reaction R04743 (3HCD, 123873731, Mtpalpha), as in step 15 of module M00087.
Step 15: (S)-Hydroxydecanoyl-CoA <=> trans-Dec-2-enoyl-CoA. Reaction R04744 (123871581, Echs1, Mtpalpha), as in step 14 of module M00087.
Step 16: trans-Dec-2-enoyl-CoA <=> Decanoyl-CoA. Decanoyl-CoA + NADP+ <=> trans-Dec-2-enoyl-CoA + NADPH + H+ (R04753, EC 1.3.1.38). Catalysed by mitochondrial enoyl-[acyl-carrier protein] reductase / trans-2-enoyl-CoA reductase: 123873548.
Step 17: Decanoyl-CoA + Acetyl-CoA <=> 3-Oxododecanoyl-CoA. Reaction R04742 (yip2, Mtpbeta), as in step 12 of module M00087.
Step 18: 3-Oxododecanoyl-CoA <=> (S)-3-Hydroxydodecanoyl-CoA. Reaction R04741 (3HCD, 123873731, Mtpalpha), as in step 11 of module M00087.
Step 19: (S)-3-Hydroxydodecanoyl-CoA <=> 2-trans-Dodecenoyl-CoA. Reaction R04170 (123871581, Echs1, Mtpalpha), as in step 10 of module M00087.
Step 20: 2-trans-Dodecenoyl-CoA <=> Lauroyl-CoA. Lauroyl-CoA + NADP+ <=> 2-trans-Dodecenoyl-CoA + NADPH + H+ (R03856, EC 1.3.1.38). Catalysed by mitochondrial enoyl-[acyl-carrier protein] reductase / trans-2-enoyl-CoA reductase: 123873548.
Step 21: Lauroyl-CoA + Acetyl-CoA <=> 3-Oxotetradecanoyl-CoA. Reaction R03858 (yip2, Mtpbeta), as in step 8 of module M00087.
Step 22: 3-Oxotetradecanoyl-CoA <=> (S)-3-Hydroxytetradecanoyl-CoA. Reaction R04739 (3HCD, 123873731, Mtpalpha), as in step 7 of module M00087.
Step 23: (S)-3-Hydroxytetradecanoyl-CoA <=> trans-Tetradec-2-enoyl-CoA. Reaction R04740 (123871581, Echs1, Mtpalpha), as in step 6 of module M00087.
Step 24: trans-Tetradec-2-enoyl-CoA <=> Tetradecanoyl-CoA. Tetradecanoyl-CoA + NADP+ <=> trans-Tetradec-2-enoyl-CoA + NADPH + H+ (R03989, EC 1.3.1.38). Catalysed by mitochondrial enoyl-[acyl-carrier protein] reductase / trans-2-enoyl-CoA reductase: 123873548.
Step 25: Tetradecanoyl-CoA + Acetyl-CoA <=> 3-Oxopalmitoyl-CoA. Reaction R03991 (yip2, Mtpbeta), as in step 4 of module M00087.
Step 26: 3-Oxopalmitoyl-CoA <=> (S)-3-Hydroxyhexadecanoyl-CoA. Reaction R04737 (3HCD, 123873731, Mtpalpha), as in step 3 of module M00087.
Step 27: (S)-3-Hydroxyhexadecanoyl-CoA <=> trans-Hexadec-2-enoyl-CoA. Reaction R04738 (123871581, Echs1, Mtpalpha), as in step 2 of module M00087.
Step 28: trans-Hexadec-2-enoyl-CoA <=> Palmitoyl-CoA. Palmitoyl-CoA + NADP+ <=> trans-Hexadec-2-enoyl-CoA + NADPH + H+ (R01278, EC 1.3.1.38). Catalysed by mitochondrial enoyl-[acyl-carrier protein] reductase / trans-2-enoyl-CoA reductase: 123873548.

## Citrate cycle (TCA cycle, Krebs cycle) (module M00009, complete in this genome)
Step 1: Acetyl-CoA + Oxaloacetate <=> Citrate. Citrate + CoA <=> Acetyl-CoA + H2O + Oxaloacetate (R00351, EC 2.3.3.1). Catalysed by citrate synthase: kdn (123880561).
Step 2: Citrate <=> Isocitrate. Citrate <=> cis-Aconitate + H2O (R01325, EC 4.2.1.3). Catalysed by aconitate hydratase: mAcon1 (123872023), 123879478. Then: Isocitrate <=> cis-Aconitate + H2O (R01900, EC 4.2.1.3). Catalysed by aconitate hydratase: mAcon1, 123879478. Alternatively: Citrate <=> Isocitrate (R01324, EC 4.2.1.3). Catalysed by aconitate hydratase: mAcon1, 123879478.
Step 3: Isocitrate <=> 2-Oxoglutarate. Isocitrate + NADP+ <=> Oxalosuccinate + NADPH + H+ (R01899, EC 1.1.1.42). Catalysed by isocitrate dehydrogenase: 123864311, Idh (123880921). Then: Oxalosuccinate <=> 2-Oxoglutarate + CO2 (R00268, EC 1.1.1.42). Catalysed by isocitrate dehydrogenase: 123864311, Idh. Alternatively: Isocitrate + NADP+ <=> 2-Oxoglutarate + CO2 + NADPH + H+ (R00267, EC 1.1.1.42). Catalysed by isocitrate dehydrogenase: 123864311, Idh. Alternatively: Isocitrate + NAD+ <=> 2-Oxoglutarate + CO2 + NADH + H+ (R00709, EC 1.1.1.41). Catalysed by isocitrate dehydrogenase (NAD+): Idh3g (123870940), Idh3a (123874301), Idh3b (123877648).
Step 4: 2-Oxoglutarate + Enzyme N6-(lipoyl)lysine => [Dihydrolipoyllysine-residue succinyltransferase] S-succinyldihydrolipoyllysine. 2-Oxoglutarate + Thiamin diphosphate <=> 3-Carboxy-1-hydroxypropyl-ThPP + CO2 (R00621, EC 1.2.4.2). Catalysed by 2-oxoglutarate dehydrogenase E1 component: Nc73EF (123866890), 123867434. Then: 3-Carboxy-1-hydroxypropyl-ThPP + Enzyme N6-(lipoyl)lysine <=> [Dihydrolipoyllysine-residue succinyltransferase] S-succinyldihydrolipoyllysine + Thiamin diphosphate (R03316, EC 1.2.4.2). Catalysed by 2-oxoglutarate dehydrogenase E1 component: Nc73EF, 123867434. Alternatively: 2-Oxoglutarate + Enzyme N6-(lipoyl)lysine <=> [Dihydrolipoyllysine-residue succinyltransferase] S-succinyldihydrolipoyllysine + CO2 (R01700, EC 1.2.4.2). Catalysed by 2-oxoglutarate dehydrogenase E1 component: Nc73EF, 123867434.
Step 5: [Dihydrolipoyllysine-residue succinyltransferase] S-succinyldihydrolipoyllysine => Succinyl-CoA + Enzyme N6-(dihydrolipoyl)lysine. Succinyl-CoA + Enzyme N6-(dihydrolipoyl)lysine <=> CoA + [Dihydrolipoyllysine-residue succinyltransferase] S-succinyldihydrolipoyllysine (R02570, EC 2.3.1.61). Catalysed by 2-oxoglutarate dehydrogenase E2 component (dihydrolipoamide succinyltransferase): 123874988, 123878880.
Step 6: Enzyme N6-(dihydrolipoyl)lysine <=> Enzyme N6-(lipoyl)lysine. Enzyme N6-(dihydrolipoyl)lysine + NAD+ <=> Enzyme N6-(lipoyl)lysine + NADH + H+ (R07618, EC 1.8.1.4). Catalysed by dihydrolipoyl dehydrogenase: DLDH (123867031).
Step 7: Succinyl-CoA <=> Succinate. GTP + Succinate + CoA <=> GDP + Orthophosphate + Succinyl-CoA (R00432, EC 6.2.1.4). Catalysed by succinyl-CoA synthetase alpha subunit: Scsalpha1 (123876741); succinyl-CoA synthetase beta subunit: ScsbetaG (123864229), ScsbetaA (123864237). Alternatively: ITP + Succinate + CoA <=> IDP + Orthophosphate + Succinyl-CoA (R00727, EC 6.2.1.4). Catalysed by succinyl-CoA synthetase alpha subunit: Scsalpha1; succinyl-CoA synthetase beta subunit: ScsbetaG, ScsbetaA.
Step 8: Succinate <=> Fumarate. Quinone + Succinate <=> Hydroquinone + Fumarate (R02164, EC 1.3.5.1). Catalysed by succinate dehydrogenase (ubiquinone) flavoprotein subunit: SdhA (123874095), 123880348; succinate dehydrogenase (ubiquinone) iron-sulfur subunit: 123877743, 123880659; succinate dehydrogenase (ubiquinone) cytochrome b560 subunit: 123870309, 123880375; succinate dehydrogenase (ubiquinone) membrane anchor subunit: 123869863, SdhD (123874868).
Step 9: Fumarate <=> (S)-Malate. (S)-Malate <=> Fumarate + H2O (R01082, EC 4.2.1.2). Catalysed by fumarate hydratase, class II: 123872902.
Step 10: (S)-Malate <=> Oxaloacetate. (S)-Malate + NAD+ <=> Oxaloacetate + NADH + H+ (R00342, EC 1.1.1.37). Catalysed by malate dehydrogenase: 123868669, Mdh1 (123869697); malate dehydrogenase: Mdh2 (123870681), 123872344, 123873846.

## Pentose phosphate pathway (Pentose phosphate cycle) (module M00004, complete in this genome)
Step 1: beta-D-Glucose 6-phosphate <=> D-Glucono-1,5-lactone 6-phosphate. beta-D-Glucose 6-phosphate + NADP+ <=> D-Glucono-1,5-lactone 6-phosphate + NADPH + H+ (R02736, EC 1.1.1.363, 1.1.1.49). Catalysed by glucose-6-phosphate 1-dehydrogenase: Zw (123866770). Alternatively: beta-D-Glucose 6-phosphate + NAD+ <=> D-Glucono-1,5-lactone 6-phosphate + NADH + H+ (R10907, EC 1.1.1.363). Catalysed by glucose-6-phosphate 1-dehydrogenase: Zw.
Step 2: D-Glucono-1,5-lactone 6-phosphate <=> 6-Phospho-D-gluconate. D-Glucono-1,5-lactone 6-phosphate + H2O <=> 6-Phospho-D-gluconate (R02035, EC 3.1.1.31). Catalysed by 6-phosphogluconolactonase: 6pgl (123865581).
Step 3: 6-Phospho-D-gluconate <=> D-Ribulose 5-phosphate. 6-Phospho-D-gluconate + NADP+ <=> D-Ribulose 5-phosphate + CO2 + NADPH + H+ (R01528, EC 1.1.1.44). Catalysed by 6-phosphogluconate dehydrogenase: Pgd (123880608). Alternatively: 6-Phospho-D-gluconate + NAD+ <=> D-Ribulose 5-phosphate + CO2 + NADH + H+ (R10221, EC 1.1.1.343). Catalysed by 6-phosphogluconate dehydrogenase: Pgd.
Step 4: D-Ribulose 5-phosphate <=> D-Xylulose 5-phosphate (R01529, EC 5.1.3.1). Catalysed by ribulose-phosphate 3-epimerase: Rpe (123867852).
Step 5: From the product of step 3: D-Ribulose 5-phosphate <=> D-Ribose 5-phosphate. D-Ribose 5-phosphate <=> D-Ribulose 5-phosphate (R01056, EC 5.3.1.6). Catalysed by ribose 5-phosphate isomerase A: Rpi (123866112).
Step 6: D-Ribose 5-phosphate + D-Xylulose 5-phosphate <=> Sedoheptulose 7-phosphate + D-Glyceraldehyde 3-phosphate. Sedoheptulose 7-phosphate + D-Glyceraldehyde 3-phosphate <=> D-Ribose 5-phosphate + D-Xylulose 5-phosphate (R01641, EC 2.2.1.1). Catalysed by transketolase: 123877007.
Step 7: Sedoheptulose 7-phosphate + D-Glyceraldehyde 3-phosphate <=> D-Erythrose 4-phosphate + D-Fructose 6-phosphate (R08575, EC 2.2.1.2). Catalysed by transaldolase: Taldo (123866391).
Step 8: D-Erythrose 4-phosphate + D-Xylulose 5-phosphate <=> D-Fructose 6-phosphate + D-Glyceraldehyde 3-phosphate. D-Fructose 6-phosphate + D-Glyceraldehyde 3-phosphate <=> D-Erythrose 4-phosphate + D-Xylulose 5-phosphate (R01067, EC 2.2.1.1). Catalysed by transketolase: 123877007.
Step 9: D-Fructose 6-phosphate <=> alpha-D-Glucose 6-phosphate. alpha-D-Glucose 6-phosphate <=> D-Fructose 6-phosphate (R13199, EC 5.3.1.9). Catalysed by glucose-6-phosphate isomerase: Pgi (123865291).
Step 10: alpha-D-Glucose 6-phosphate <=> beta-D-Glucose 6-phosphate (R02739, EC 5.1.3.15, 5.3.1.9). Catalysed by glucose-6-phosphate 1-epimerase: 123871028; glucose-6-phosphate isomerase: Pgi.

## Glycolysis (Embden-Meyerhof pathway), glucose => pyruvate (module M00001, complete in this genome)
Step 1: alpha-D-Glucose <=> alpha-D-Glucose 6-phosphate. ATP + alpha-D-Glucose <=> ADP + alpha-D-Glucose 6-phosphate (R01786, EC 2.7.1.1). Catalysed by hexokinase: Hex-A (123870369), 123877384. Alternatively: alpha-D-Glucose + ADP <=> alpha-D-Glucose 6-phosphate + AMP (R09085, EC 2.7.1.147). Catalysed by ADP-dependent glucokinase: 123872991.
Step 2: alpha-D-Glucose 6-phosphate <=> D-Fructose 6-phosphate. Reaction R13199 (Pgi), as in step 9 of module M00004.
Step 3: D-Fructose 6-phosphate <=> D-Fructose 1,6-bisphosphate. ATP + D-Fructose 6-phosphate <=> ADP + D-Fructose 1,6-bisphosphate (R00756, EC 2.7.1.11). Catalysed by 6-phosphofructokinase 1: Pfk (123875082).
Step 4: D-Fructose 1,6-bisphosphate <=> Glycerone phosphate + D-Glyceraldehyde 3-phosphate (R01068, EC 4.1.2.13). Catalysed by fructose-bisphosphate aldolase, class I: Ald1 (123870636).
Step 5: Glycerone phosphate <=> D-Glyceraldehyde 3-phosphate. D-Glyceraldehyde 3-phosphate <=> Glycerone phosphate (R01015, EC 5.3.1.1). Catalysed by triosephosphate isomerase (TIM): Tpi (123880573).
